Lipoic acid metabolism - Paenibacillus sp. M2
KEGG pathway pamz00785
Organism: Paenibacillus sp. M2 (Prokaryotes > Bacteria > Bacilli > Paenibacillus)
Derived from the reference map by orthology, which does not show that the pathway is active here.
Only part of this genome's gene assignments is listed here.
Class: Metabolism > Metabolism of cofactors and vitamins

[Reactions]
  [Protein]-S8-aminomethyldihydrolipoyllysine + Tetrahydrofolate <=> Dihydrolipoylprotein + 5,10-Methylenetetrahydrofolate + Ammonia (R04125, EC 2.1.2.10). Catalysed by glycine cleavage system T protein (aminomethyltransferase): gcvT (ACETMN_26120).
